One subsystem of SRR9206247.asm1 (Gibbons-Lab/2021_microbiome_course_data), a genome-scale metabolic model of an organism or community that the file does not name: 10 reactions and 8 genes.
The model file names no subsystems; reactions are grouped by the subsystem or pathway that their identifiers have in BiGG, VMH, KEGG or MetaCyc, so a group may be only a fragment of its pathway.

1. Aldehyde dehydrogenase  aminoacetaldehyde  NAD
   Aminoacetaldehyde C2H5NO + H2O + NAD+ => Glycine + 2 H+ + NADH  (cytosol)
   MetaNetX MNXR95752

2. Arabinose reductase, EC 1.1.1.2, 1.1.1.21
   L-Arabinose + H+ + NADPH <=> L Arabinitol + NADP+  (cytosol)
   Genes: k141_181_26
   MetaNetX MNXR95911

3. Galactarate dehydratase, EC 4.2.1.42
   D Galactarate => 5 Dehydro 4 deoxy D glucarate + H2O  (cytosol)
   Genes: k141_22_49
   Rhea 16005, 16006; KEGG R05608; MetaNetX MNXR99955

4. 5 dehydro 4 deoxyglucarate dehydratase
   5 Dehydro 4 deoxy D glucarate + H+ => 2 5 Dioxopentanoate + CO2 + H2O  (cytosol)
   MetaNetX MNXR97069

5. Glyoxalate carboligase, EC 4.1.1.47
   2 Glyoxylate + H+ => 2 Hydroxy 3 oxopropanoate + CO2  (cytosol)
   Genes: k141_9_35
   Rhea 10136, 10137; KEGG R00013; MetaNetX MNXR100303

6. 2 hydroxy 3 oxopropionate reductase  NAD, EC 1.1.1.60
   (R)-Glycerate + NAD+ <=> 2 Hydroxy 3 oxopropanoate + H+ + NADH  (cytosol)
   Rhea 18845, 18846; KEGG R01745; MetaNetX MNXR100682

7. Inositol catabolic reactions  lumped
   2-Inosose + ATP => ADP + Dihydroxyacetone phosphate + 2 H+ + Malonate semialdehyde  (cytosol)
   Genes: k141_178_11 and k141_96_40 and k141_9_35
   MetaNetX MNXR100843

8. Alpha N arabinofuranosidase
   Alpha L Arabinan + 3 H2O => 3 L-Arabinose  (extracellular space)
   Genes: k141_47_84
   MetaNetX MNXR100955

9. B phosphoglucomutase, EC 5.4.2.6
   Beta D glucose 6 phosphate <=> Beta D Glucose 1 phosphate  (cytosol)
   Genes: k141_174_78
   Rhea 20113, 20114; KEGG R02728; MetaNetX MNXR102549

10. Succinate dehydrogenase
   FADH2 [cytosol] + 2 H+ [extracellular space] + Menaquinone 7 [cytosol] => FAD [cytosol] + 2 H+ [cytosol] + Menaquinol 7 [cytosol]
   Genes: k141_162_128
   MetaNetX MNXR104631

Subsystem: Carbohydrates and related molecules